Fatty acid oxidation in an organism or community that the file does not name (part 1 of 3)
Subsystem of Skeletal Muscle ['T3(81360)'] (ACabbia/tissueModels-distance), a genome-scale metabolic model of an organism or community that the file does not name. It holds 435 reactions and 64 genes.
The model file names no subsystems; reactions are grouped by the subsystem or pathway that their identifiers have in BiGG, VMH, KEGG or MetaCyc, so a group may be only a fragment of its pathway.

1. Palmitoyl-CoA:L-carnitine O-palmitoyltransferase Fatty acid metabolism EC:2.3.1.21 (r0431)
   (R)-carnitine + H+ + malonyl-CoA(5-) <=> O-malonylcarnitine + coenzyme A(4-)  (cytoplasm)
   Genes: HGNC:2328 and HGNC:2330

2. fatty-acid--CoA ligase (FACOAL226)
   ATP(4-) + coenzyme A(4-) + (4Z,7Z,10Z,13Z,16Z,19Z)-docosahexaenoate <=> AMP(2-) + docosahexaenoyl-CoA(4-) + diphosphate(3-)  (cytoplasm)
   Genes: HGNC:3569

3. EC:6.2.1.3 (r1254)
   ATP(4-) + coenzyme A(4-) + 4 FADH2(2-) + all-cis-octadeca-6,9,12,15-tetraenoic acid => AMP(2-) + 4 FAD + diphosphate(3-) + stearoyl-CoA(4-)  (cytoplasm)
   Genes: HGNC:10996 or HGNC:16496 or HGNC:16526 or HGNC:24174 or HGNC:3569 or HGNC:3570 or HGNC:3571

4. carnitine acyltransferase I (C100CPT1)
   (R)-carnitine + decanoyl-CoA(4-) <=> O-decanoylcarnitine + coenzyme A(4-)  (cytoplasm)
   Genes: HGNC:18540 or HGNC:2328 or HGNC:2329

5. production of decenoylcarnitine (C101CPT1)
   decenoylcoa + (R)-carnitine <=> decenoyl carnitine + coenzyme A(4-)  (cytoplasm)
   Genes: HGNC:18540 or HGNC:2328 or HGNC:2329

6. production of decadienoylcarnitine (C102CPT1)
   (R)-carnitine + (2-trans,4-cis)-deca-2,4-dienoyl-CoA <=> coenzyme A(4-) + decadienoyl carnitine + 4 H+  (cytoplasm)
   Genes: HGNC:18540 or HGNC:2328 or HGNC:2329

7. production of sebacoylcarnitine (C10DCc)
   (R)-carnitine + sebacoylcoa <=> sebacoyl carnitine + coenzyme A(4-)  (cytoplasm)
   Genes: HGNC:18540 or HGNC:2328 or HGNC:2329

8. transport of sebacoyl carnitine into cytosol (C10DCCACT)
   sebacoyl carnitine [peroxisome] <=> sebacoyl carnitine [cytoplasm]
   Genes: HGNC:1421

9. production of 3-OHdecanoylcarnitinec (C10OHc)
   (S)-3-hydroxydecanoyl-CoA(4-) + (R)-carnitine <=> 3-hydroxydecanoylcarnitine + coenzyme A(4-)  (cytoplasm)
   Genes: HGNC:18540 or HGNC:2328 or HGNC:2329

10. transport of 3-hydroxydecanoyl carnitine into extra cellular space (DECCRNe)
   3-hydroxydecanoylcarnitine [cytoplasm] => 3-hydroxydecanoylcarnitine [extracellular space]

11. production of dodecanoylcarnitine (C120CPT1)
   (R)-carnitine + lauroyl-CoA(4-) <=> coenzyme A(4-) + O-lauroyl-L-carnitine  (cytoplasm)
   Genes: HGNC:18540 or HGNC:2328 or HGNC:2329

12. production of dodecenoylcarnitine (C121CPT1)
   (R)-carnitine + trans-dodec-2-enoyl-CoA(4-) <=> coenzyme A(4-) + dodecenoyl carnitine  (cytoplasm)
   Genes: HGNC:18540 or HGNC:2328 or HGNC:2329

13. production of 3-OHdodecanoylcarnitinec (C12OHc)
   (S)-3-hydroxylauroyl-CoA(4-) + (R)-carnitine <=> 3-hydroxydodecanoylcarnitine + coenzyme A(4-)  (cytoplasm)
   Genes: HGNC:18540 or HGNC:2328 or HGNC:2329

14. transport of 3-hydroxydodecanoyl carnitine into extra cellular space (DDCRNe)
   3-hydroxydodecanoylcarnitine [cytoplasm] => 3-hydroxydodecanoylcarnitine [extracellular space]

15. production of tetradecenoylcarnitine (C141CPT1)
   (R)-carnitine + trans-tetradec-2-enoyl-CoA(4-) <=> coenzyme A(4-) + tetradecenoyl carnitine  (cytoplasm)
   Genes: HGNC:18540 or HGNC:2328 or HGNC:2329

16. production of 3-hydroxytetradecenoyl carnitine (C141OHc)
   3-hydroxy tetradecenoyl-7-coa + (R)-carnitine <=> 3-hydroxy tetradecenoyl-7-carnitine + coenzyme A(4-)  (cytoplasm)
   Genes: HGNC:18540 or HGNC:2328 or HGNC:2329

17. excretion of C14:1-OH (C141OHe)
   3-hydroxy tetradecenoyl-7-carnitine [cytoplasm] => 3-hydroxy tetradecenoyl-7-carnitine [extracellular space]

18. production of tetradecadienoylcarnitine (C142CPT1)
   (R)-carnitine + tetradecadienoylcoa <=> coenzyme A(4-) + tetradecadienoyl carnitine  (cytoplasm)
   Genes: HGNC:18540 or HGNC:2328 or HGNC:2329

19. production of 3-hydroxytetradeca dienoyl carnitine (C142OHc)
   3-hydroxy trans5,8tetradecadienoyl coa + (R)-carnitine <=> 3-hydroxy trans5,8tetradecadienoyl carnitine + coenzyme A(4-)  (cytoplasm)
   Genes: HGNC:18540 or HGNC:2328 or HGNC:2329

20. excretion of C14:2-OH (C142OHe)
   3-hydroxy trans5,8tetradecadienoyl carnitine [cytoplasm] => 3-hydroxy trans5,8tetradecadienoyl carnitine [extracellular space]

21. production of 3-hydroxytetradecanoylcarnitine (C14OHc)
   (S)-3-hydroxytetradecanoyl-CoA(4-) + (R)-carnitine <=> 3-hydroxy-tetradecanoyl carnitine + coenzyme A(4-)  (cytoplasm)
   Genes: HGNC:18540 or HGNC:2328 or HGNC:2329

22. transport of 3-hydroxy-tetradecanoyl carnitine into extra cellular space (HTDCRNe)
   3-hydroxy-tetradecanoyl carnitine [cytoplasm] => 3-hydroxy-tetradecanoyl carnitine [extracellular space]

23. production of 3-hydroxyhexadecenoylcarnitine (C161OHc)
   3-hydroxyhexadecenoylcoa + (R)-carnitine <=> 3-hydroxyhexadecenoylcarnitine + coenzyme A(4-)  (cytoplasm)
   Genes: HGNC:18540 or HGNC:2328 or HGNC:2329

24. transport of 3-hydroxyhexadecenoyl carnitine into extra cellular space (HEDCECRNe)
   3-hydroxyhexadecenoylcarnitine [cytoplasm] => 3-hydroxyhexadecenoylcarnitine [extracellular space]

25. production of 3-hydroxy hexadecadienoyl carnitine (C162OHc)
   3-hydroxy trans7,10-hexadecadienoylcoa + (R)-carnitine <=> 3-hydroxy trans7,10-hexadecadienoyl carnitine + coenzyme A(4-)  (cytoplasm)
   Genes: HGNC:18540 or HGNC:2328 or HGNC:2329

26. excretion of C16:2OH (C162OHe)
   3-hydroxy trans7,10-hexadecadienoyl carnitine [cytoplasm] => 3-hydroxy trans7,10-hexadecadienoyl carnitine [extracellular space]

27. production of hexadecanedioylcarnitine (C16DCc)
   (R)-carnitine + hexadecanedioylcoa <=> Hexadecanedioic acid mono-L-carnitine ester + coenzyme A(4-)  (cytoplasm)
   Genes: HGNC:18540 or HGNC:2328 or HGNC:2329

28. production of 3-hydroxyhexadecanoylcarnitinec (C16OHc)
   (S)-3-hydroxypalmitoyl-CoA(4-) + (R)-carnitine <=> 3-hydroxyhexadecanoylcarnitine + coenzyme A(4-)  (cytoplasm)
   Genes: HGNC:18540 or HGNC:2328 or HGNC:2329

29. transport of 3-hydroxyhexadecanoyl carnitine into extra cellular space (HEXDCRNe)
   3-hydroxyhexadecanoylcarnitine [cytoplasm] => 3-hydroxyhexadecanoylcarnitine [extracellular space]

30. production of 3-hydroxyoctadecenoylcarnitinec (C181OHc)
   3-hydroxyoctadecenoylcoa + (R)-carnitine <=> 3-hydroxy-octadecenoyl carnitine + coenzyme A(4-)  (cytoplasm)
   Genes: HGNC:18540 or HGNC:2328 or HGNC:2329

31. transport of 3-hydroxy-octadecenoyl carnitine into extra cellular space (OCTDECE1CRNe)
   3-hydroxy-octadecenoyl carnitine [cytoplasm] => 3-hydroxy-octadecenoyl carnitine [extracellular space]

32. production of 3-hydroxyoctadecadienoylcarnitine (C182OHc)
   3-hydroxyoctadecadienoylcoa + (R)-carnitine <=> 3-hydroxyoctadecadienoylcarnitine + coenzyme A(4-)  (cytoplasm)
   Genes: HGNC:18540 or HGNC:2328 or HGNC:2329

33. transport of 3-hydroxyoctadecadienoyl carnitine into extra cellular space (HOCTDEC2CRNe)
   3-hydroxyoctadecadienoylcarnitine [cytoplasm] => 3-hydroxyoctadecadienoylcarnitine [extracellular space]

34. production of 3-hydroxyoctadecanoylcarnitine (C18OHc)
   (S)-3-Hydroxyoctadecanoyl-CoA + (R)-carnitine <=> 3-hydroxyoctadecanoyl carnitine + coenzyme A(4-)  (cytoplasm)
   Genes: HGNC:18540 or HGNC:2328 or HGNC:2329

35. transport of 3-hydroxyoctadecanoyl carnitine into extra cellular space (HOCTDECCRNe)
   3-hydroxyoctadecanoyl carnitine [cytoplasm] => 3-hydroxyoctadecanoyl carnitine [extracellular space]

36. production of butyrylcarnitine (C40CPT1)
   butyryl-CoA(4-) + (R)-carnitine <=> O-butanoylcarnitine + coenzyme A(4-)  (cytoplasm)
   Genes: HGNC:18540 or HGNC:2328 or HGNC:2329

37. transport of butyryl carnitine into the extra cellular space (C4CRNe)
   O-butanoylcarnitine [cytoplasm] => O-butanoylcarnitine [extracellular space]

38. production of 3-hydroxybytyryl carnitinec (C4OHc)
   (R)-3-hydroxybutanoyl-CoA(4-) + (R)-carnitine <=> 3-hydroxy butyryl carnitine + coenzyme A(4-)  (cytoplasm)
   Genes: HGNC:18540 or HGNC:2328 or HGNC:2329

39. transport of 3-hydroxy butyryl carnitine into extra cellular space (BCRNe)
   3-hydroxy butyryl carnitine [cytoplasm] => 3-hydroxy butyryl carnitine [extracellular space]

40. production of isovalerylcarnitine (C50CPT1)
   (R)-carnitine + isovaleryl-CoA(4-) <=> coenzyme A(4-) + isovaleryl carnitine  (cytoplasm)
   Genes: HGNC:18540 or HGNC:2328 or HGNC:2329

41. production of tiglylcarnitine (C51CPT1)
   2-methylcrotonoyl-CoA(4-) + (R)-carnitine <=> tiglyl carnitine + coenzyme A(4-)  (cytoplasm)
   Genes: HGNC:18540 or HGNC:2328 or HGNC:2329

42. transport of tiglyl carnitine into the extra cellular fluid (TIGCRNe)
   tiglyl carnitine [cytoplasm] => tiglyl carnitine [extracellular space]

43. production of hexanoylcarnitine (C60CPT1)
   (R)-carnitine + hexanoyl-CoA(4-) <=> O-hexanoylcarnitine + coenzyme A(4-)  (cytoplasm)
   Genes: HGNC:18540 or HGNC:2328 or HGNC:2329

44. transport of hexanoyl carnitine into the extra cellular fluid (C6CRNe)
   O-hexanoylcarnitine [cytoplasm] => O-hexanoylcarnitine [extracellular space]

45. production of adipoylcarnitine (C6DCc)
   adipoyl-CoA + (R)-carnitine <=> adipoyl carnitine + coenzyme A(4-)  (cytoplasm)
   Genes: HGNC:18540 or HGNC:2328 or HGNC:2329

46. transport of adipoyl carnitine into cytosol (C6DCCACT)
   adipoyl carnitine [peroxisome] <=> adipoyl carnitine [cytoplasm]
   Genes: HGNC:1421

47. production of octanoylcarnitine (C80CPT1)
   (R)-carnitine + octanoyl-CoA(4-) <=> O-octanoyl-L-carnitine + coenzyme A(4-)  (cytoplasm)
   Genes: HGNC:18540 or HGNC:2328 or HGNC:2329

48. transport of octanoyl carnitine into the extra cellular space (C8CRNe)
   O-octanoyl-L-carnitine [cytoplasm] => O-octanoyl-L-carnitine [extracellular space]

49. production of ocetenoylcarnitine (C81CPT1)
   trans-oct-2-enoyl-CoA + (R)-carnitine <=> octenoyl carnitine + coenzyme A(4-) + 4 H+  (cytoplasm)
   Genes: HGNC:18540 or HGNC:2328 or HGNC:2329

50. production of suberylcarnitine (C8DCc)
   (R)-carnitine + suberylcoa <=> suberyl carnitine + coenzyme A(4-)  (cytoplasm)
   Genes: HGNC:18540 or HGNC:2328 or HGNC:2329

51. transport of suberyl carnitine into cytosol (SUBERCACT)
   suberyl carnitine [peroxisome] <=> suberyl carnitine [cytoplasm]
   Genes: HGNC:1421

52. formation of dodecanedioyl carnitine (FAOXC12DCc)
   dodecanedioylcoa + (R)-carnitine <=> dodecanedioyl carnitine + coenzyme A(4-)  (cytoplasm)
   Genes: HGNC:18540 or HGNC:2328 or HGNC:2329

53. transport of dodecanedioyl carnitine into cytosol (FAOXC12DCTc)
   dodecanedioyl carnitine [peroxisome] <=> dodecanedioyl carnitine [cytoplasm]
   Genes: HGNC:1421

54. malonylcoa-->malonylcarnitine (FAOXC3DC)
   (R)-carnitine + malonyl-CoA(5-) <=> malonyl carnitine + coenzyme A(4-)  (cytoplasm)
   Genes: HGNC:18540 or HGNC:2328 or HGNC:2329

55. succ-->C4DCc (FAOXC4C4DCc)
   (R)-carnitine + succinyl-CoA(5-) <=> succinyl carnitine + coenzyme A(4-)  (cytoplasm)
   Genes: HGNC:18540 or HGNC:2328 or HGNC:2329

56. transport of succinyl carnitine into cytosol (C4DCCACT)
   succinyl carnitine [peroxisome] <=> succinyl carnitine [cytoplasm]
   Genes: HGNC:1421

57. production of glutaryl carnitine (FAOXC5C5DCc)
   (R)-carnitine + glutaryl-CoA(5-) + H+ <=> glutaryl carnitine + coenzyme A(4-)  (cytoplasm)
   Genes: HGNC:18540 or HGNC:2328 or HGNC:2329

58. transport of glutaryl carnitine into the extra cellular fluid (C5DCe)
   glutaryl carnitine [cytoplasm] => glutaryl carnitine [extracellular space]

59. (3-hydroxyisovalerylcoa-->3-hydroxyisovalerylcarnitine)c (FAOXC5OHc)
   3-hydroxyisovaleryl-CoA + (R)-carnitine <=> 3-hydroxy-isovaleryl carnitine + coenzyme A(4-) + 4 H+  (cytoplasm)
   Genes: HGNC:18540 or HGNC:2328 or HGNC:2329

60. transport of 3-hydroxy-isovaleryl carnitine into extra cellular space (HIVCRNe)
   3-hydroxy-isovaleryl carnitine [cytoplasm] => 3-hydroxy-isovaleryl carnitine [extracellular space]

61. transport of 11-octadecenoyl carnitine into the mitochondrial matrix (OCD11COACPT1)
   (R)-carnitine + (11E)-octadecenoyl-CoA(4-) <=> coenzyme A(4-) + 11Z-Octadecenylcarnitine  (cytoplasm)

62. transport of Octadecenoyl-CoA into mitochondrial matrix (OCTDECCPT1)
   (R)-carnitine + oleoyl-CoA(4-) <=> coenzyme A(4-) + octadecenoyl carnitine (hypothetical, position of double bond unknown)  (cytoplasm)
   Genes: HGNC:18540 or HGNC:2328 or HGNC:2329

63. activation of sebacic acidd (SEBACACT)
   ATP(4-) + coenzyme A(4-) + sebacic acid => AMP(2-) + diphosphate(3-) + sebacoylcoa  (cytoplasm)

64. absorption or uptake of 13-docosenoic acid into cells (DOCO13EFATP)
   ATP(4-) [cytoplasm] + coenzyme A(4-) [cytoplasm] + erucic acid [extracellular space] => AMP(2-) [cytoplasm] + 13-docosenoylcoa [cytoplasm] + H+ [cytoplasm] + diphosphate(3-) [cytoplasm]
   Genes: HGNC:10995 or HGNC:10996 or HGNC:10997 or HGNC:10998 or HGNC:11000

65. transport of Octadecenoyl-CoA into mitochondrial matrix (OCTDECCACT)
   octadecenoyl carnitine (hypothetical, position of double bond unknown) [cytoplasm] <=> octadecenoyl carnitine (hypothetical, position of double bond unknown) [mitochondrion]
   Genes: HGNC:1421

66. transport of Octadecenoyl-CoA into mitochondrial matrix (OCTDECCPT2)
   coenzyme A(4-) + octadecenoyl carnitine (hypothetical, position of double bond unknown) <=> (R)-carnitine + oleoyl-CoA(4-)  (mitochondrion)
   Genes: HGNC:2330

67. Palmitoyl-CoA:L-carnitine O-palmitoyltransferase Fatty acid metabolism EC:2.3.1.21 (r0432)
   (R)-carnitine + H+ + malonyl-CoA(5-) <=> O-malonylcarnitine + coenzyme A(4-)  (mitochondrion)
   Genes: HGNC:2330 or HGNC:2342

68. fatty acid beta oxidation(C18-->C16)m (FAOXC180)
   coenzyme A(4-) + FAD + H2O + NAD(1-) + stearoyl-CoA(4-) => acetyl-CoA(4-) + FADH2(2-) + H+ + NADH(2-) + palmitoyl-CoA(4-)  (mitochondrion)
   Genes: HGNC:88

69. EC:2.3.1.16 (r1481)
   3-oxooleoyl-CoA + coenzyme A(4-) <=> palmitoleoyl-CoA(4-) + acetyl-CoA(4-) + 4 H+  (mitochondrion)
   Genes: HGNC:83 or (HGNC:4801 and HGNC:4803)

70. RE2912 (RE2912M)
   ATP(4-) + coenzyme A(4-) + palmitoleate <=> palmitoleoyl-CoA(4-) + AMP(2-) + diphosphate(3-)  (mitochondrion)
   Genes: HGNC:16496 or HGNC:16526 or HGNC:3569 or HGNC:3570 or HGNC:3571

71. RE1531 (RE1531M)
   3-oxolinoleoyl-CoA + coenzyme A(4-) <=> cis,cis-palmito-7,10-dienoyl-CoA + acetyl-CoA(4-)  (mitochondrion)
   Genes: HGNC:4801 or HGNC:4803 or HGNC:83

72. RE1517 (RE1517M)
   cis,cis-palmito-7,10-dienoyl-CoA + FAD <=> trans,cis,cis-2,7,10-hexadecatrienoyl-CoA + FADH2(2-)  (mitochondrion)
   Genes: HGNC:88

73. RE1522 (RE1522M)
   trans,cis,cis-2,7,10-hexadecatrienoyl-CoA + H2O <=> (3S)-3-hydroxy-cis,cis-palmito-7,10-dienoyl-CoA  (mitochondrion)
   Genes: HGNC:3151 or HGNC:3247 or HGNC:4801 or HGNC:4803

74. RE1525 (RE1525M)
   (3S)-3-hydroxy-cis,cis-palmito-7,10-dienoyl-CoA + NAD(1-) <=> 3-oxo-cis,cis-7,10-hexadecadienoyl-CoA + H+ + NADH(2-)  (mitochondrion)
   Genes: HGNC:4799 or HGNC:4800 or (HGNC:4801 and HGNC:4803)

75. RE1532 (RE1532M)
   3-oxo-cis,cis-7,10-hexadecadienoyl-CoA + coenzyme A(4-) <=> cis,cis-myristo-5,8-dienoyl-CoA + acetyl-CoA(4-)  (mitochondrion)
   Genes: HGNC:4801 or HGNC:4803 or HGNC:83

76. RE1518 (RE1518M)
   cis,cis-myristo-5,8-dienoyl-CoA + FAD <=> trans-2-cis,cis-5,8-tetradecatrienoyl-CoA + FADH2(2-)  (mitochondrion)
   Genes: HGNC:88

77. RE1521 (RE1521M)
   trans-2-cis,cis-5,8-tetradecatrienoyl-CoA + H2O <=> 3(S)-hydroxy-5Z,8Z-tetradecadienoyl-CoA  (mitochondrion)
   Genes: HGNC:3151 or HGNC:3247 or HGNC:4801 or HGNC:4803

78. RE1526 (RE1526M)
   3(S)-hydroxy-5Z,8Z-tetradecadienoyl-CoA + NAD(1-) <=> 3-oxo-cis,cis-5,8-tetradecadienoyl-CoA + H+ + NADH(2-)  (mitochondrion)
   Genes: HGNC:4799 or HGNC:4800 or (HGNC:4801 and HGNC:4803)

79. RE1533 (RE1533M)
   3-oxo-cis,cis-5,8-tetradecadienoyl-CoA + coenzyme A(4-) + 4 H+ <=> (3Z,6Z)-dodecadienoyl-CoA + acetyl-CoA(4-)  (mitochondrion)
   Genes: HGNC:4801 or HGNC:4803 or HGNC:83

80. RE1573 (RE1573M)
   (3Z,6Z)-dodecadienoyl-CoA <=> (2-trans,6-cis)-dodeca-2,6-dienoyl-CoA  (mitochondrion)
   Genes: HGNC:14601 or HGNC:2703

81. RE1520 (RE1520M)
   H2O + (2-trans,6-cis)-dodeca-2,6-dienoyl-CoA <=> (3S)-3-hydroxydodec-cis-6-enoyl-CoA + 4 H+  (mitochondrion)
   Genes: HGNC:3151 or HGNC:3247 or HGNC:4801 or HGNC:4803

82. RE1527 (RE1527M)
   (3S)-3-hydroxydodec-cis-6-enoyl-CoA + NAD(1-) <=> 3-oxolaur-6-cis-enoyl-CoA + H+ + NADH(2-)  (mitochondrion)
   Genes: HGNC:4799 or HGNC:4800 or (HGNC:4801 and HGNC:4803)

83. RE1534 (RE1534M)
   3-oxolaur-6-cis-enoyl-CoA + coenzyme A(4-) + 4 H+ <=> acetyl-CoA(4-) + cis-dec-4-enoyl-CoA  (mitochondrion)
   Genes: HGNC:4801 or HGNC:4803 or HGNC:83

84. RE3006 (RE3006M)
   3-oxo-cis-8-tetradecenoyl-CoA + coenzyme A(4-) <=> cis-6-dodecenoyl-CoA + acetyl-CoA(4-)  (mitochondrion)
   Genes: HGNC:4801 or HGNC:4803 or HGNC:83

85. RE3624 (RE3624M)
   cis-6-dodecenoyl-CoA + 4 H+ + dioxygen => hydrogen peroxide + (2-trans,6-cis)-dodeca-2,6-dienoyl-CoA  (mitochondrion)

86. fatty acid beta oxidation trans(C12:2-->C10:1)m (FAOXTC122TC101m)
   coenzyme A(4-) + H2O + NAD(1-) + (2-trans,6-cis)-dodeca-2,6-dienoyl-CoA => acetyl-CoA(4-) + 5 H+ + NADH(2-) + trans4decenoylcoa  (mitochondrion)
   Genes: HGNC:3151 and HGNC:4799 and HGNC:83

87. RE3189 (RE3189M)
   3-oxo-4(R),8-dimethyl-nonanoyl-CoA + coenzyme A(4-) <=> 2(R),6-dimethyl-heptanoyl-CoA + acetyl-CoA(4-)  (mitochondrion)
   Genes: HGNC:4801 or HGNC:4803 or HGNC:83

88. RE3191 (RE3191M)
   3-oxo-4-methyl-pentanoyl-CoA + coenzyme A(4-) <=> acetyl-CoA(4-) + isobutyryl-CoA(4-)  (mitochondrion)
   Genes: HGNC:4801 or HGNC:4803 or HGNC:83

89. RE3005 (RE3005M)
   (3S)-3-hydroxy-cis-8-tetradecenoyl-CoA + NAD(1-) <=> 3-oxo-cis-8-tetradecenoyl-CoA + H+ + NADH(2-)  (mitochondrion)
   Genes: HGNC:3247 or HGNC:4799 or HGNC:4800 or HGNC:5213

90. RE3177 (RE3177M)
   3(S)-hydroxy-4(R),8-dimethyl-nonanoyl-CoA + NAD(1-) <=> 3-oxo-4(R),8-dimethyl-nonanoyl-CoA + H+ + NADH(2-)  (mitochondrion)
   Genes: HGNC:3247 or HGNC:4799 or HGNC:4800 or HGNC:4801 or HGNC:4803 or HGNC:5213

91. RE3178 (RE3178M)
   3(S)-hydroxy-2(S),6-dimethyl-heptanoyl-CoA + NAD(1-) <=> 3-oxo-(2S)-methylisocapryloyl-CoA + H+ + NADH(2-)  (mitochondrion)
   Genes: HGNC:3247 or HGNC:4799 or HGNC:4800 or HGNC:4801 or HGNC:4803 or HGNC:5213

92. RE3190 (RE3190M)
   3-oxo-(2S)-methylisocapryloyl-CoA + coenzyme A(4-) <=> 4-methyl-pentanoyl-CoA + propionyl-CoA(4-)  (mitochondrion)
   Genes: HGNC:4801 or HGNC:4803 or HGNC:83

93. RE3186 (RE3186M)
   4-methyl-pentanoyl-CoA + FAD <=> 4-methyl-trans-2-pentenoyl-CoA + FADH2(2-)  (mitochondrion)
   Genes: HGNC:88 or HGNC:89 or HGNC:91

94. RE3194 (RE3194M)
   4-methyl-trans-2-pentenoyl-CoA + H2O <=> 3(S)-hydroxy-4-methyl-pentanoyl-CoA  (mitochondrion)
   Genes: HGNC:3151 or HGNC:3247 or HGNC:4801 or HGNC:4803

95. RE3179 (RE3179M)
   3(S)-hydroxy-4-methyl-pentanoyl-CoA + NAD(1-) <=> 3-oxo-4-methyl-pentanoyl-CoA + H+ + NADH(2-)  (mitochondrion)
   Genes: HGNC:3247 or HGNC:4799 or HGNC:4800 or HGNC:4801 or HGNC:4803 or HGNC:5213

96. electron transfer flavoprotein (ETF)
   Oxidized flavoprotein + FADH2(2-) => Reduced flavoprotein + FAD  (mitochondrion)
   Genes: HGNC:3481 and HGNC:3482

97. Electron transfer flavoprotein-ubiquinone oxidoreductase (ETFQO)
   Reduced flavoprotein + coenzyme Q10 => Oxidized flavoprotein + ubiquinol-10  (mitochondrion)
   Genes: HGNC:3483

98. RE1516 (RE1516M)
   FAD + linoleoyl-CoA <=> trans,cis,cis-2,9,12-octadecatrienoyl-CoA + FADH2(2-)  (mitochondrion)
   Genes: HGNC:88

99. RE1523 (RE1523M)
   trans,cis,cis-2,9,12-octadecatrienoyl-CoA + H2O <=> (3S)-3-hydroxylinoleoyl-CoA  (mitochondrion)
   Genes: HGNC:3151 or HGNC:3247 or HGNC:4801 or HGNC:4803

100. RE0512 (RE0512M)
   (3S)-3-hydroxylinoleoyl-CoA + NAD(1-) => 3-oxolinoleoyl-CoA + H+ + NADH(2-)  (mitochondrion)
   Genes: HGNC:3247 or HGNC:4799 or HGNC:4800 or HGNC:4801 or HGNC:4803 or HGNC:5213

101. RE3185 (RE3185M)
   2(S),6-dimethyl-heptanoyl-CoA + FAD <=> 2,6-dimethyl-trans-2-heptenoyl-CoA + FADH2(2-)  (mitochondrion)
   Genes: HGNC:88 or HGNC:89 or HGNC:91

102. RE3193 (RE3193M)
   2,6-dimethyl-trans-2-heptenoyl-CoA + H2O <=> 3(S)-hydroxy-2(S),6-dimethyl-heptanoyl-CoA  (mitochondrion)
   Genes: HGNC:3151 or HGNC:3247 or HGNC:4801 or HGNC:4803

103. fatty acid beta oxidation trans(C10:1-->C10:2)m (FAOXTC101TC102m)
   FAD + trans4decenoylcoa => cis2trans4decadienoylcoa + FADH2(2-)  (mitochondrion)
   Genes: HGNC:89

104. fatty acid beta oxidation trans(C10:2-->C10:1)m (FAOXTC102C101m)
   cis2trans4decadienoylcoa + H+ + NADPH(4-) => trans-dec-3-enoyl-CoA(4-) + NADP(3-)  (mitochondrion)
   Genes: HGNC:2753

105. Beta oxidation fatty acid (FAOXC101_3Em)
   coenzyme A(4-) + trans-dec-3-enoyl-CoA(4-) + H2O + NAD(1-) => acetyl-CoA(4-) + H+ + NADH(2-) + octanoyl-CoA(4-)  (mitochondrion)
   Genes: (HGNC:14601 and HGNC:4801 and HGNC:4803) or (HGNC:2703 and HGNC:4801 and HGNC:4803)

106. EC:1.3.3.6 (r1448)
   4 H+ + octanoyl-CoA(4-) + coenzyme Q10 => trans-oct-2-enoyl-CoA + ubiquinol-10  (mitochondrion)
   Genes: HGNC:119 or HGNC:121

107. trans-Oct-2-enoyl-CoA reductase Fatty acid elongation in mitochondria EC:1.3.1.38 (r0633)
   trans-oct-2-enoyl-CoA + NADPH(4-) => 3 H+ + NADP(3-) + octanoyl-CoA(4-)  (mitochondrion)
   Genes: HGNC:19691

108. RE3001 (RE3001M)
   trans-2-cis,cis-4,8-tetradecatrienoyl-CoA + H+ + NADPH(4-) <=> trans-3-cis-8-tetradecadienoyl-CoA + NADP(3-)  (mitochondrion)
   Genes: HGNC:2753

109. RE3003 (RE3003M)
   trans-2-cis-8-tetradecadienoyl-CoA <=> trans-3-cis-8-tetradecadienoyl-CoA  (mitochondrion)
   Genes: HGNC:14601 or HGNC:2703 or HGNC:3247

110. Beta oxidation of med/long chain fatty acid (FAOXC8060m)
   coenzyme A(4-) + FAD + H2O + NAD(1-) + octanoyl-CoA(4-) => acetyl-CoA(4-) + FADH2(2-) + H+ + hexanoyl-CoA(4-) + NADH(2-)  (mitochondrion)
   Genes: (HGNC:4801 and HGNC:4803 and HGNC:88) or (HGNC:4801 and HGNC:4803 and HGNC:89)

111. EC:1.3.3.6 (r1450)
   4 H+ + hexanoyl-CoA(4-) + coenzyme Q10 => trans-hex-2-enoyl-CoA + ubiquinol-10  (mitochondrion)
   Genes: HGNC:119 or HGNC:121

112. (S)-Hydroxyhexanoyl-CoA hydro-lyase Fatty acid elongation in mitochondria / Fatty acid metabolism EC:4.2.1.17 (r0734)
   H2O + trans-hex-2-enoyl-CoA => (S)-3-hydroxyhexanoyl-CoA  (mitochondrion)
   Genes: HGNC:3151 and HGNC:3247 and HGNC:4801

113. (S)-Hydroxyhexanoyl-CoA:NAD+ oxidoreductase Fatty acid elongation in mitochondria / Fatty acid metabolism EC:1.1.1.211 EC:1.1.1.35 (r0733)
   (S)-3-hydroxyhexanoyl-CoA + NAD(1-) => 3-oxohexanoyl-CoA + H+ + NADH(2-)  (mitochondrion)
   Genes: HGNC:4799 or (HGNC:4801 and HGNC:4803)

114. Acetyl-CoA:acetyl-CoA C-acetyltransferase Fatty acid elongation in mitochondria / Fatty acid metabolism EC:2.3.1.16 (r0287)
   3-oxohexanoyl-CoA + coenzyme A(4-) => acetyl-CoA(4-) + butyryl-CoA(4-) + 4 H+  (mitochondrion)
   Genes: HGNC:83 or (HGNC:4801 and HGNC:4803)

115. transport of butyryl carnitine in the mitochondrial matrix for final hydrolysis (C4CRNCPT2)
   O-butanoylcarnitine + coenzyme A(4-) <=> butyryl-CoA(4-) + (R)-carnitine  (mitochondrion)
   Genes: HGNC:2330

116. Beta oxidation of med/long chain fatty acid (FAOXC4020m)
   butyryl-CoA(4-) + coenzyme A(4-) + FAD + H2O + NAD(1-) => 2 acetyl-CoA(4-) + FADH2(2-) + H+ + NADH(2-)  (mitochondrion)
   Genes: (HGNC:4801 and HGNC:4803 and HGNC:88) or (HGNC:4801 and HGNC:4803 and HGNC:89) or (HGNC:4801 and HGNC:4803 and HGNC:90)

117. transport of 11-octadecenoyl carnitine into the mitochondrial matrix (OCD11CRNCPT2)
   coenzyme A(4-) + 11Z-Octadecenylcarnitine <=> (R)-carnitine + (11E)-octadecenoyl-CoA(4-)  (mitochondrion)

118. fatty acid beta oxidation(C18:1-->C16:1)m (FAOXC181C161m)
   coenzyme A(4-) + FAD + H2O + NAD(1-) + (11E)-octadecenoyl-CoA(4-) => acetyl-CoA(4-) + FADH2(2-) + H+ + (E)-hexadec-2-enoyl-CoA(4-) + NADH(2-)  (mitochondrion)
   Genes: HGNC:4801 and HGNC:4803 and HGNC:92

119. fatty acid beta oxidation(C16:1-->C14:1)m (FAOXC161C141m)
   coenzyme A(4-) + FAD + H2O + (E)-hexadec-2-enoyl-CoA(4-) + NAD(1-) => acetyl-CoA(4-) + FADH2(2-) + H+ + NADH(2-) + 7-tetradecenoylcoa  (mitochondrion)
   Genes: HGNC:4801 and HGNC:4803 and HGNC:92

120. fatty acid beta oxidation(C14:1-->C12:1)m (FAOXC141C121m)
   coenzyme A(4-) + FAD + H2O + NAD(1-) + 7-tetradecenoylcoa => acetyl-CoA(4-) + 5-dodecenoylcoa + FADH2(2-) + H+ + NADH(2-)  (mitochondrion)
   Genes: HGNC:4801 and HGNC:4803 and HGNC:92

121. fatty acid beta oxidation(C12:1-->C10:1)m (FAOXC121C101m)
   coenzyme A(4-) + 5-dodecenoylcoa + FAD + H2O + NAD(1-) => acetyl-CoA(4-) + trans-dec-3-enoyl-CoA(4-) + FADH2(2-) + H+ + NADH(2-)  (mitochondrion)
   Genes: HGNC:3151 and HGNC:4799 and HGNC:83 and HGNC:89

122. fatty acid beta oxidation(C14:1-->C14:1OH)m (FAOXC141C141OHm)
   FAD + H2O + 7-tetradecenoylcoa => 3-hydroxy tetradecenoyl-7-coa + FADH2(2-)  (mitochondrion)
   Genes: HGNC:4801 and HGNC:92

123. transport of 3-hydroxytetradecenoyl coa from mitochondria into cytosol (C141ACBP)
   3-hydroxy tetradecenoyl-7-coa [mitochondrion] <=> 3-hydroxy tetradecenoyl-7-coa [cytoplasm]
   Genes: HGNC:2690

124. production of 3-hydroxyhexadecenoylcoA (FAOXC161C161OHm)
   FAD + H2O + (E)-hexadec-2-enoyl-CoA(4-) => 3-hydroxyhexadecenoylcoa + FADH2(2-)  (mitochondrion)
   Genes: HGNC:4801 and HGNC:92

125. transport of 3-hydroxyhexadecenoylcoa from mitochondria into the cytosol (HDECEACBP)
   3-hydroxyhexadecenoylcoa [mitochondrion] <=> 3-hydroxyhexadecenoylcoa [cytoplasm]
   Genes: HGNC:2690

126. Beta oxidation fatty acid (FAOXC161140m)
   coenzyme A(4-) + H2O + (E)-hexadec-2-enoyl-CoA(4-) + NAD(1-) => acetyl-CoA(4-) + H+ + NADH(2-) + myristoyl-CoA(4-)  (mitochondrion)
   Genes: HGNC:4801 and HGNC:4803

127. EC:1.3.3.6 (r1449)
   coenzyme Q10 + myristoyl-CoA(4-) => ubiquinol-10 + trans-tetradec-2-enoyl-CoA(4-)  (mitochondrion)
   Genes: HGNC:119 or HGNC:121

128. trans-Tetradec-2-enoyl-CoA reductase Fatty acid elongation in mitochondria EC:1.3.1.38 (r0652)
   H+ + NADPH(4-) + trans-tetradec-2-enoyl-CoA(4-) => NADP(3-) + myristoyl-CoA(4-)  (mitochondrion)
   Genes: HGNC:19691

129. fatty acid beta oxidation(C14-->C14OH)m (FAOXC14C14OHm)
   FAD + H2O + myristoyl-CoA(4-) => (S)-3-hydroxytetradecanoyl-CoA(4-) + FADH2(2-)  (mitochondrion)
   Genes: HGNC:4801 and HGNC:92

130. transport of (S)-3-Hydroxytetradecanoyl-CoA from mitochondria into the cytosol (HTDCACBP)
   (S)-3-hydroxytetradecanoyl-CoA(4-) [mitochondrion] <=> (S)-3-hydroxytetradecanoyl-CoA(4-) [cytoplasm]
   Genes: HGNC:2690

131. Beta oxidation of long chain fatty acid (FAOXC140120m)
   coenzyme A(4-) + FAD + H2O + NAD(1-) + myristoyl-CoA(4-) => acetyl-CoA(4-) + lauroyl-CoA(4-) + FADH2(2-) + H+ + NADH(2-)  (mitochondrion)
   Genes: (HGNC:21497 and HGNC:4801 and HGNC:4803) or (HGNC:4801 and HGNC:4803 and HGNC:88) or (HGNC:4801 and HGNC:4803 and HGNC:89) or (HGNC:4801 and HGNC:4803 and HGNC:92)

132. EC:1.3.3.6 (r1447)
   lauroyl-CoA(4-) + coenzyme Q10 => trans-dodec-2-enoyl-CoA(4-) + ubiquinol-10  (mitochondrion)
   Genes: HGNC:119 or HGNC:121

133. fatty acid beta oxidation(C12-->OHC12)m (FAOXC12C12OHm)
   lauroyl-CoA(4-) + FAD + H2O => (S)-3-hydroxylauroyl-CoA(4-) + FADH2(2-)  (mitochondrion)
   Genes: HGNC:3151 and HGNC:89

134. transport of (S)-3-Hydroxydodecanoyl-CoA from mitochondria into the cytosol (HDDACBP)
   (S)-3-hydroxylauroyl-CoA(4-) [mitochondrion] <=> (S)-3-hydroxylauroyl-CoA(4-) [cytoplasm]
   Genes: HGNC:2690

135. Beta oxidation of long chain fatty acid (FAOXC120100m)
   coenzyme A(4-) + lauroyl-CoA(4-) + FAD + H2O + NAD(1-) => acetyl-CoA(4-) + decanoyl-CoA(4-) + FADH2(2-) + H+ + NADH(2-)  (mitochondrion)
   Genes: (HGNC:4801 and HGNC:4803 and HGNC:88) or (HGNC:4801 and HGNC:4803 and HGNC:89) or (HGNC:4801 and HGNC:4803 and HGNC:92)

136. EC:1.3.3.6 (r1451)
   decanoyl-CoA(4-) + coenzyme Q10 => trans-dec-2-enoyl-CoA(4-) + ubiquinol-10  (mitochondrion)
   Genes: HGNC:119 or HGNC:121

137. fatty acid beta oxidation(C10:1-->C8)m (FAOXC101C8m)
   coenzyme A(4-) + trans-dec-2-enoyl-CoA(4-) + H2O + NAD(1-) => acetyl-CoA(4-) + H+ + NADH(2-) + octanoyl-CoA(4-)  (mitochondrion)
   Genes: HGNC:3151 and HGNC:4799 and HGNC:83

138. Beta oxidation of long chain fatty acid (FAOXC10080m)
   coenzyme A(4-) + decanoyl-CoA(4-) + FAD + H2O + NAD(1-) => acetyl-CoA(4-) + FADH2(2-) + H+ + NADH(2-) + octanoyl-CoA(4-)  (mitochondrion)
   Genes: (HGNC:4801 and HGNC:4803 and HGNC:88) or (HGNC:4801 and HGNC:4803 and HGNC:89) or (HGNC:4801 and HGNC:4803 and HGNC:92)

139. Beta oxidation fatty acid (FAOXC181_11Em)
   coenzyme A(4-) + FAD + H2O + NAD(1-) + (11E)-octadecenoyl-CoA(4-) => acetyl-CoA(4-) + trans-9-octadecenoyl-CoA(4-) + FADH2(2-) + H+ + NADH(2-)  (mitochondrion)
   Genes: (HGNC:21497 and HGNC:4801 and HGNC:4803) or (HGNC:4801 and HGNC:4803 and HGNC:88) or (HGNC:4801 and HGNC:4803 and HGNC:89) or (HGNC:4801 and HGNC:4803 and HGNC:92)

140. Beta oxidation fatty acid (FAOXC161_9Em)
   trans-9-octadecenoyl-CoA(4-) + coenzyme A(4-) + FAD + H2O + NAD(1-) => acetyl-CoA(4-) + C14:1 fatty acyl-coa, derived from C18:1 + FADH2(2-) + H+ + NADH(2-)  (mitochondrion)
   Genes: (HGNC:21497 and HGNC:4801 and HGNC:4803) or (HGNC:4801 and HGNC:4803 and HGNC:88) or (HGNC:4801 and HGNC:4803 and HGNC:89) or (HGNC:4801 and HGNC:4803 and HGNC:92)

141. Beta oxidation fatty acid (FAOXC141_7Em)
   C14:1 fatty acyl-coa, derived from C18:1 + coenzyme A(4-) + FAD + H2O + NAD(1-) => acetyl-CoA(4-) + C12:1 fatty acyl-coa, derived from C18:1 + FADH2(2-) + H+ + NADH(2-)  (mitochondrion)
   Genes: (HGNC:21497 and HGNC:4801 and HGNC:4803) or (HGNC:4801 and HGNC:4803 and HGNC:88) or (HGNC:4801 and HGNC:4803 and HGNC:89) or (HGNC:4801 and HGNC:4803 and HGNC:92)

142. Beta oxidation fatty acid (FAOXC121_5Em)
   C12:1 fatty acyl-coa, derived from C18:1 + coenzyme A(4-) + FAD + H2O + NAD(1-) => acetyl-CoA(4-) + trans-dec-3-enoyl-CoA(4-) + FADH2(2-) + H+ + NADH(2-)  (mitochondrion)
   Genes: (HGNC:4801 and HGNC:4803 and HGNC:88) or (HGNC:4801 and HGNC:4803 and HGNC:89) or (HGNC:4801 and HGNC:4803 and HGNC:92)

143. fatty acid beta oxidation(C6:1-->C4:0)m (FAOXC61C4m)
   coenzyme A(4-) + H2O + trans-hex-2-enoyl-CoA + NAD(1-) => acetyl-CoA(4-) + butyryl-CoA(4-) + 5 H+ + NADH(2-)  (mitochondrion)
   Genes: HGNC:3151 and HGNC:4799 and HGNC:83

144. hexanoyl(n-C6:0)-CoA transport (HEXCOAACBP)
   hexanoyl-CoA(4-) [mitochondrion] => hexanoyl-CoA(4-) [cytoplasm]
   Genes: HGNC:2690

145. Beta oxidation of med/long chain fatty acid (FAOXC6040m)
   coenzyme A(4-) + FAD + H2O + hexanoyl-CoA(4-) + NAD(1-) => acetyl-CoA(4-) + butyryl-CoA(4-) + FADH2(2-) + H+ + NADH(2-)  (mitochondrion)
   Genes: (HGNC:4801 and HGNC:4803 and HGNC:88) or (HGNC:4801 and HGNC:4803 and HGNC:89) or (HGNC:4801 and HGNC:4803 and HGNC:90) or (HGNC:4801 and HGNC:4803 and HGNC:91)

146. (S)-Hydroxyoctanoyl-CoA hydro-lyase Fatty acid elongation in mitochondria / Fatty acid metabolism EC:4.2.1.17 (r0731)
   trans-oct-2-enoyl-CoA + H2O => (S)-3-hydroxyoctanoyl-CoA  (mitochondrion)
   Genes: HGNC:3151 and HGNC:3247 and HGNC:4801

147. (S)-Hydroxyoctanoyl-CoA:NAD+ oxidoreductase Fatty acid elongation in mitochondria / Fatty acid metabolism EC:1.1.1.211 (r0730)
   (S)-3-hydroxyoctanoyl-CoA + NAD(1-) => 3-oxooctanoyl-CoA + H+ + NADH(2-)  (mitochondrion)
   Genes: HGNC:4799 or (HGNC:4801 and HGNC:4803)

148. Hexanoyl-CoA:acetyl-CoA C-acyltransferase Fatty acid elongation in mitochondria / Fatty acid metabolism EC:2.3.1.16 (r0732)
   3-oxooctanoyl-CoA + coenzyme A(4-) => acetyl-CoA(4-) + 4 H+ + hexanoyl-CoA(4-)  (mitochondrion)
   Genes: (HGNC:4803 and HGNC:82) or (HGNC:4803 and HGNC:83)

149. RE3626 (RE3626M)
   cis-dec-4-enoyl-CoA + dioxygen => (2-trans,4-cis)-deca-2,4-dienoyl-CoA + hydrogen peroxide  (mitochondrion)

150. reduction(C10:2-->C10:1)m (FAOXC102C101m)
   (2-trans,4-cis)-deca-2,4-dienoyl-CoA + NADPH(4-) => trans-dec-3-enoyl-CoA(4-) + 3 H+ + NADP(3-)  (mitochondrion)
   Genes: HGNC:2753

151. fatty acid beta oxidation(C10:1-->C10:2)m (FAOXC101C102m)
   cis-dec-4-enoyl-CoA + FAD => (2-trans,4-cis)-deca-2,4-dienoyl-CoA + FADH2(2-)  (mitochondrion)
   Genes: HGNC:119 or HGNC:89

152. RE2999 (RE2999M)
   trans-2-cis,cis-5,8-tetradecatrienoyl-CoA <=> (3E,5Z,8Z)-tetradecatrienoyl-CoA  (mitochondrion)
   Genes: HGNC:14601 or HGNC:2703 or HGNC:3247

153. RE3000 (RE3000M)
   (3E,5Z,8Z)-tetradecatrienoyl-CoA <=> trans-2-cis,cis-4,8-tetradecatrienoyl-CoA  (mitochondrion)
   Genes: HGNC:3149

154. RE2998 (RE2998M)
   cis,cis-myristo-5,8-dienoyl-CoA + dioxygen => trans-2-cis,cis-5,8-tetradecatrienoyl-CoA + hydrogen peroxide  (mitochondrion)
   Genes: HGNC:119

155. RE2992 (RE2992M)
   3Z,7Z,10Z-hexadecatrienoyl-CoA <=> trans,cis,cis-2,7,10-hexadecatrienoyl-CoA  (mitochondrion)
   Genes: HGNC:14601 or HGNC:2703 or HGNC:3247

156. Palmitoyl-CoA:oxygen 2-oxidoreductase Fatty acid metabolism EC:1.3.3.6 EC:1.3.99.3 (r0310)
   palmitoyl-CoA(4-) + coenzyme Q10 => (E)-hexadec-2-enoyl-CoA(4-) + ubiquinol-10  (mitochondrion)
   Genes: HGNC:119 or HGNC:121 or HGNC:88 or HGNC:89 or HGNC:92

157. fatty acid beta oxidation(C16-->C16OH)m (FAOXC16C16OHm)
   FAD + H2O + palmitoyl-CoA(4-) => (S)-3-hydroxypalmitoyl-CoA(4-) + FADH2(2-)  (mitochondrion)
   Genes: HGNC:4801 and HGNC:92

158. (S)-3-Hydroxyhexadecanoyl-CoA:NAD+ oxidoreductase Fatty acid elongation in mitochondria / Fatty acid metabolism EC:1.1.1.211 EC:1.1.1.35 (r0714)
   (S)-3-hydroxypalmitoyl-CoA(4-) + NAD(1-) => 3-oxopalmitoyl-CoA(4-) + H+ + NADH(2-)  (mitochondrion)
   Genes: HGNC:3247 and HGNC:4799 and HGNC:4801

159. transport of 3-hydroxyhexadecanoylcoa from mitochondria into the cytosol (HDECAACBP)
   (S)-3-hydroxypalmitoyl-CoA(4-) [mitochondrion] <=> (S)-3-hydroxypalmitoyl-CoA(4-) [cytoplasm]
   Genes: HGNC:2690

160. Beta oxidation of long chain fatty acid (FAOXC160140m)
   coenzyme A(4-) + FAD + H2O + NAD(1-) + palmitoyl-CoA(4-) => acetyl-CoA(4-) + FADH2(2-) + H+ + NADH(2-) + myristoyl-CoA(4-)  (mitochondrion)
   Genes: (HGNC:21497 and HGNC:4801 and HGNC:4803) or (HGNC:4801 and HGNC:4803 and HGNC:88) or (HGNC:4801 and HGNC:4803 and HGNC:89) or (HGNC:4801 and HGNC:4803 and HGNC:92)

161. Beta oxidation  fatty acid (FAOXC1811601m)
   5 coenzyme A(4-) + 4 FAD + 5 H2O + 5 NAD(1-) + trans-2-octadecenoyl-CoA => 5 acetyl-CoA(4-) + 4 FADH2(2-) + 5 H+ + 5 NADH(2-) + octanoyl-CoA(4-)  (mitochondrion)
   Genes: HGNC:89 or HGNC:90

162. Beta oxidation of fatty acid (FAOXC182806m)
   5 coenzyme A(4-) + 3 FAD + 5 H2O + linoleoyl-CoA + 5 NAD(1-) => 5 acetyl-CoA(4-) + 3 FADH2(2-) + 5 H+ + 5 NADH(2-) + octanoyl-CoA(4-)  (mitochondrion)
   Genes: HGNC:89 or HGNC:90

163. Beta oxidation of fatty acid (FAOXC183806m)
   5 coenzyme A(4-) + 5 H2O + gamma-linolenoyl-CoA(4-) + 5 NAD(1-) + 2 dioxygen => 5 acetyl-CoA(4-) + 2 hydrogen peroxide + 5 H+ + 5 NADH(2-) + octanoyl-CoA(4-)  (mitochondrion)
   Genes: HGNC:89 or HGNC:90

164. fatty acid beta oxidation(C20-->C18)m (FAOXC200180m)
   icosanoyl-CoA + coenzyme A(4-) + FAD + H2O + NAD(1-) => acetyl-CoA(4-) + FADH2(2-) + H+ + NADH(2-) + stearoyl-CoA(4-)  (mitochondrion)
   Genes: (HGNC:21497 and HGNC:4801 and HGNC:4803) or (HGNC:30211 and HGNC:4801 and HGNC:4803) or (HGNC:4801 and HGNC:4803 and HGNC:88) or (HGNC:4801 and HGNC:4803 and HGNC:92)

165. fatty acid beta oxidation(C18-->C18OH)m (FAOXC18C18OHm)
   FAD + H2O + stearoyl-CoA(4-) => (S)-3-Hydroxyoctadecanoyl-CoA + FADH2(2-)  (mitochondrion)
   Genes: HGNC:4801 and HGNC:92

166. transport of (S)-3-Hydroxyoctadecanoyl-CoA from mitochondria into the cytosol (HOCDACBP)
   (S)-3-Hydroxyoctadecanoyl-CoA [mitochondrion] <=> (S)-3-Hydroxyoctadecanoyl-CoA [cytoplasm]
   Genes: HGNC:2690